One subsystem of GCA_000024265.1 (dienerlab/2026_strain_course), a genome-scale metabolic model of an organism or community that the file does not name: 3 reactions and 2 genes.

reaction | equation | compartment | EC | gene rule | PMID
O-acetyl-L-homoserine:methanethiol 3-amino-3-carboxypropyltransferase | MTTL + O-Acetyl-L-homoserine => H+ + L-Methionine + Acetate | cytosol | 2.5.1.49 | CP001726_1_298 | -
O-acetyl-L-homoserine:hydrogen sulfide S-(3-amino-3-carboxypropyl)transferase | O-Acetyl-L-homoserine + H2S => Homocysteine + Acetate | cytosol | 2.5.1.49 | CP001726_1_298 | -
O3-acetyl-L-serine:thiosulfate 2-amino-2-carboxyethyltransferase (reducing, L-cysteine-forming) | O-Acetyl-L-serine + H2S2O3 + trdrd => H+ + Acetate + L-Cysteine + Sulfite + trdox | cytosol | 2.5.1.47 | CP001726_1_2282 or CP001726_1_298 | -

Genes: CP001726_1_298, CP001726_1_2282

Subsystem: L-homocysteine biosynthesis